SRR22360836_bin.2 (ParkinsonLab/Chicken_microbiome): UMP biosynthesis I
Organism: an organism or community that the file does not name
3 reactions and 3 genes.

1. L-Glutamine amidohydrolase (rxn00189_c0), EC 6.3.5.4
   H2O + L-Glutamine → NH3 + L-Glutamate  (cytosol)
   Genes: k141_41119_11409_9631

2. orotidine-5'-phosphate carboxy-lyase (UMP-forming) (rxn00710_c0), EC 4.1.1.23
   H+ + Orotidylic acid → CO2 + UMP  (cytosol)
   Genes: k141_9003_4663_3740

3. (S)-Dihydroorotate amidohydrolase (rxn01465_c0), EC 3.5.2.3
   H2O + S-Dihydroorotate ⇌ H+ + N-Carbamoyl-L-aspartate  (cytosol)
   Genes: k141_9003_6551_5283